A KEGG organism pathway
Organism: Streptococcus pneumoniae A026 (serotype 19F) (Prokaryotes > Bacteria > Bacilli > Streptococcus)
Derived from the reference map by orthology, which does not show that the pathway is active here.

Reaction sequence 1 (genes listed for only part of it)
(1) D-Ribulose 5-phosphate + Formaldehyde => D-arabino-Hex-3-ulose 6-phosphate. Reaction R05338. No gene is listed for this step.
(2) D-arabino-Hex-3-ulose 6-phosphate => D-Fructose 6-phosphate. Reaction R05339. No gene is listed for this step.
(3) D-Fructose 6-phosphate => D-Fructose 1,6-bisphosphate. ATP + D-Fructose 6-phosphate <=> ADP + D-Fructose 1,6-bisphosphate (R00756, EC 2.7.1.11). Catalysed by 6-phosphofructokinase 1: T308_06120.
(4) D-Fructose 1,6-bisphosphate <=> D-Glyceraldehyde 3-phosphate. D-Fructose 1,6-bisphosphate <=> Glycerone phosphate + D-Glyceraldehyde 3-phosphate (R01068, EC 4.1.2.13). Catalysed by fructose-bisphosphate aldolase, class II: T308_02850.

Further reactions
* Glycine => L-Serine. 5,10-Methylenetetrahydrofolate + Glycine + H2O <=> Tetrahydrofolate + L-Serine (R00945, EC 2.1.2.1). Catalysed by glycine hydroxymethyltransferase: glyA (T308_05015).
* 2-Phospho-D-glycerate <=> Phosphoenolpyruvate. 2-Phospho-D-glycerate <=> Phosphoenolpyruvate + H2O (R00658, EC 4.2.1.11). Catalysed by enolase 1/2/3: T308_05470.
* Phosphoenolpyruvate => Oxaloacetate. Orthophosphate + Oxaloacetate <=> H2O + Phosphoenolpyruvate + CO2 (R00345, EC 4.1.1.31). Catalysed by phosphoenolpyruvate carboxylase: T308_05170.
* Acetate <=> Acetyl phosphate. ATP + Acetate <=> ADP + Acetyl phosphate (R00315, EC 2.7.2.1). Catalysed by acetate kinase: T308_09680.
* Acetyl phosphate <=> Acetyl-CoA. Acetyl-CoA + Orthophosphate <=> CoA + Acetyl phosphate (R00230, EC 2.3.1.8). Catalysed by phosphate acetyltransferase: eutD (T308_05335).
* L-Serine => 5,10-Methylenetetrahydromethanopterin. L-Serine + 5,6,7,8-Tetrahydromethanopterin <=> 5,10-Methylenetetrahydromethanopterin + Glycine + H2O (R09099, EC 2.1.2.1). Catalysed by glycine hydroxymethyltransferase: glyA.
* 2-Phospho-D-glycerate <=> 3-Phospho-D-glycerate (R01518, EC 5.4.2.11). Catalysed by 2,3-bisphosphoglycerate-dependent phosphoglycerate mutase: T308_07540.

Name of this pathway: Methane metabolism - Streptococcus pneumoniae A026 (serotype 19F)
KEGG pathway spnn00680
Class: Metabolism > Energy metabolism
